One subsystem of 24_shewanella_putrefaciens_gca_003315425 (hariszaf/metabolic_toy_model), a genome-scale metabolic model of an organism or community that the file does not name: 7 reactions and 5 genes.
The model file names no subsystems; reactions are grouped by the subsystem or pathway that their identifiers have in BiGG, VMH, KEGG or MetaCyc, so a group may be only a fragment of its pathway.

1. Biotin:CoA ligase (AMP-forming), EC 6.2.1.11, 6.3.4.10, 6.3.4.11
   ATP + BIOT → PPi + Biotinyl-5-AMP  (cytosol)
   Genes: ENSB:PgW7KnbEyb5BYMI

2. Biotinyl-5'-AMP:apo-[carboxylase] ligase (AMP-forming), EC 6.3.4.10, 6.3.4.11, 6.3.4.15
   Biotinyl-5-AMP + Apo-[carboxylase] ⇌ AMP + H+ + Holo-[carboxylase]  (cytosol)
   Genes: ENSB:PgW7KnbEyb5BYMI

3. 6-Carboxyhexanoyl-CoA:L-alanine C-carboxyhexanoyltransferase (decarboxylating), EC 2.3.1.47
   L-Alanine + H+ + Pimeloyl-CoA → CoA + CO2 + 8-Amino-7-oxononanoate  (cytosol)
   Genes: ENSB:lodYSJa89fUEijQ

4. S-Adenosyl-L-methionine:8-amino-7-oxononanoate aminotransferase, EC 2.6.1.62
   S-Adenosyl-L-methionine + 8-Amino-7-oxononanoate ⇌ 7-8-Diaminononanoate + S-Adenosyl-4-methylthio-2-oxobutanoate  (cytosol)
   Genes: ENSB:r7TsVx76blZp6cs

5. 7,8-Diaminononanoate:carbon-dioxide cyclo-ligase, EC 6.3.3.3
   ATP + CO2 + 7-8-Diaminononanoate → ADP + Phosphate + 3 H+ + Dethiobiotin  (cytosol)
   Genes: ENSB:A_UPD-6x4QYkHeb

6. pimelyl-[acyl-carrier protein] methyl ester hydrolase, EC 3.1.1.85
   H2O + O-[S-(6-methoxycarbonylhexanoyl)pantetheine-4'-phosphoryl]-L-serine(1-) residue ⇌ Methanol + 7-Hydroxy-7-oxoheptanoyl-[acyl-carrier protein]  (cytosol)
   Genes: ENSB:ntJblzCurDvMt7N

7. RXN-11484, EC 2.3.1.47
   L-Alanine + H+ + 7-Hydroxy-7-oxoheptanoyl-[acyl-carrier protein] → CO2 + 8-Amino-7-oxononanoate + ACP  (cytosol)
   Genes: ENSB:lodYSJa89fUEijQ

Subsystem: Biotin metabolism